One subsystem of Gut microbiome atlas model msp_0412, a genome-scale metabolic model of [Bacteroides] sp. CAG:144 (metagenomic species pangenome msp_0412): 12 reactions.
The model file names no subsystems; reactions are grouped by the subsystem or pathway that their identifiers have in BiGG, VMH, KEGG or MetaCyc, so a group may be only a fragment of its pathway.

- 2 Pyruvate + H+ -> CO2 + ALCTT in the cytosol. 2-Acetolactate pyruvate-lyase (carboxylating) (EC 2.2.1.6, 4.1.3.18), no gene assigned.
- NADPH + H+ + ALCTT -> NADP + 2,3-Dihydroxy-isovalerate in the cytosol. 2,3-Dihydroxy-3-methylbutanoate:NADP+ oxidoreductase (isomerizing) (EC 1.1.1.86), no gene assigned.
- 2,3-Dihydroxy-isovalerate -> H2O + 3-Methyl-2-oxobutanoate in the cytosol. 2,3-Dihydroxy-3-methylbutanoate hydro-lyase (EC 4.2.1.9), no gene assigned.
- H2O + 3-Methyl-2-oxobutanoate + 5-10-Methylenetetrahydrofolate <-> Tetrahydrofolate + 2-Dehydropantoate in the cytosol. 5,10-Methylenetetrahydrofolate:3-methyl-2-oxobutanoate (EC 2.1.2.11), no gene assigned.
- ATP + Pantetheine -> ADP + Phosphopantetheine in the cytosol. ATP:pantothenate 4'-phosphotransferase (EC 2.7.1.33, 2.7.1.34), no gene assigned.
- ATP + Phosphopantetheine <-> PPi + Dephospho-CoA in the cytosol. ATP:pantetheine-4'-phosphate adenylyltransferase (EC 2.7.7.3), no gene assigned.
- ATP + Dephospho-CoA -> ADP + CoA in the cytosol. ATP:dephospho-CoA 3'-phosphotransferase (EC 2.7.1.24), no gene assigned.
- ATP + N-Pantothenoylcysteine <-> ADP + (R)-4'-Phosphopantothenoyl-L-cysteine in the cytosol. ATP:pantothenate 4'-phosphotransferase (EC 2.7.1.33), no gene assigned.
- H+ + (R)-4'-Phosphopantothenoyl-L-cysteine -> CO2 + Phosphopantetheine in the cytosol. N-[(R)-4'-Phosphopantothenoyl]-L-cysteine carboxy-lyase (EC 4.1.1.36), no gene assigned.
- CoA + apo-ACP -> Adenosine 3-5-bisphosphate + ACP in the cytosol. CoA:apo-[acyl-carrier-protein] pantetheinephosphotransferase (EC 2.7.8.7), no gene assigned.
- ATP + PAN -> ADP + 4-phosphopantothenate in the cytosol. ATP:pantothenate 4'-phosphotransferase (EC 2.7.1.33), no gene assigned.
- CTP + L-Cysteine + 4-phosphopantothenate -> PPi + CMP + (R)-4'-Phosphopantothenoyl-L-cysteine in the cytosol. phosphopantothenate-cysteine ligase (EC 6.3.2.5), no gene assigned.

Subsystem: Pantothenate and CoA biosynthesis